One subsystem of 1382921.3 (emmamglass/PATHGENN), a genome-scale metabolic model of Helicobacter pylori oki112: 4 reactions and 6 genes.
The model file names no subsystems; reactions are grouped by the subsystem or pathway that their identifiers have in BiGG, VMH, KEGG or MetaCyc, so a group may be only a fragment of its pathway.
Identifiers like vei:Veis_0353 are KEGG genes, often of other species, which seem to stand in for this genome's matching genes.

1. Acylamide aminohydrolase, EC 3.5.1.4
   Benzamide + H2O -> Benzoate + NH3  (cytosol)
   Genes: vei:Veis_0353 or lagg:B0E33_10030 or hpyc:HPOKI112_01760

2. Benzoyl phosphate phosphohydrolase, EC 3.6.1.7
   Benzoyl phosphate + H2O -> Phosphate + H+ + Benzoate  (cytosol)
   Genes: kol:Kole_0583

3. vanillin:NAD oxidoreductase, EC 1.2.1.67
   Vanillin + H2O + NAD <-> Vanillate + NADH + 2 H+  (cytosol)
   Genes: phr:C6569_00880

4. 4-Hydroxybenzoate Carboxy-Lyase (Phenol-Forming), EC 4.1.1.61
   4-Hydroxybenzoate + H+ -> Phenol + CO2  (cytosol)
   Genes: hpyc:HPOKI112_07480

Genes: vei:Veis_0353, lagg:B0E33_10030, hpyc:HPOKI112_01760, kol:Kole_0583, phr:C6569_00880, hpyc:HPOKI112_07480

Subsystem: Aminobenzoate degradation